One subsystem of AGORA 1.03 Clostridium difficile NAP07, a genome-scale metabolic model of Clostridium difficile NAP07: 13 reactions and 8 genes.

1. 1-deoxy-D-xylulose 5-phosphate synthase, EC 2.2.1.7
   Glyceraldehyde 3-phosphate + H+ + pyruvate => CO2 + 1-deoxy-D-xylulose 5-phosphate  (cytosol)
   Genes: 525258.3.peg.3174

2. 1-deoxy-D-xylulose reductoisomerase, reversible
   1-deoxy-D-xylulose 5-phosphate + H+ + NADPH <=> 2-C-methyl-D-erythritol 4-phosphate + NADP+  (cytosol)
   Genes: 525258.3.peg.2770

3. 2-C-methyl-D-erythritol 4-phosphate cytidylyltransferase, EC 2.7.7.60
   2-C-methyl-D-erythritol 4-phosphate + CTP + H+ => 4-(cytidine 5-diphospho)-2-C-methyl-D-erythritol + Diphosphate  (cytosol)
   Genes: 525258.3.peg.3394

4. 4-(cytidine 5-diphospho)-2-C-methyl-D-erythritol kinase, EC 2.7.1.148
   4-(cytidine 5-diphospho)-2-C-methyl-D-erythritol + ATP => 2-phospho-4-(cytidine 5-diphospho)-2-C-methyl-D-erythritol + ADP + H+  (cytosol)
   Genes: 525258.3.peg.623

5. 2-C-methyl-D-erythritol 2,4-cyclodiphosphate synthase, EC 4.6.1.12
   2-phospho-4-(cytidine 5-diphospho)-2-C-methyl-D-erythritol => 2-C-methyl-D-erythritol 2,4-cyclodiphosphate + CMP  (cytosol)
   Genes: 525258.3.peg.3393

6. 2C-methyl-D-erythritol 2,4 cyclodiphosphate dehydratase
   2-C-methyl-D-erythritol 2,4-cyclodiphosphate + NADH => 1-hydroxy-2-methyl-2-(E)-butenyl 4-diphosphate + H2O + NAD+  (cytosol)
   Genes: 525258.3.peg.2768

7. 1-hydroxy-2-methyl-2-(E)-butenyl 4-diphosphate reductase (dmpp), EC 1.17.1.2
   1-hydroxy-2-methyl-2-(E)-butenyl 4-diphosphate + H+ + NADH => Dimethylallyl diphosphate + H2O + NAD+  (cytosol)
   Genes: 525258.3.peg.2477

8. 4-hydroxy-3-methylbut-2-enyl diphosphate reductase (NADP), reversible
   1-hydroxy-2-methyl-2-(E)-butenyl 4-diphosphate + H+ + NADPH <=> Dimethylallyl diphosphate + H2O + NADP+  (cytosol)
   Genes: 525258.3.peg.2477

9. 1-hydroxy-2-methyl-2-(E)-butenyl 4-diphosphate reductase (ipdp), EC 1.17.1.2
   1-hydroxy-2-methyl-2-(E)-butenyl 4-diphosphate + H+ + NADH => H2O + Isopentenyl diphosphate + NAD+  (cytosol)
   Genes: 525258.3.peg.2477

10. geranylgeranyltranstransferase, EC 2.5.1.81
   2-trans,6-trans,10-trans-geranylgeranyl diphosphate(3-) + Isopentenyl diphosphate => all-trans-Pentaprenyl diphosphate + Diphosphate  (cytosol)
   Genes: 525258.3.peg.881

11. trans-pentaprenyltranstransferase, EC 2.5.1.-
   Isopentenyl diphosphate + all-trans-Pentaprenyl diphosphate => all-trans-Hexaprenyl diphosphate + Diphosphate  (cytosol)
   Genes: 525258.3.peg.881

12. trans-hexaprenyltranstransferase, EC 2.5.1.-
   all-trans-Hexaprenyl diphosphate + Isopentenyl diphosphate => all-trans-Heptaprenyl diphosphate + Diphosphate  (cytosol)
   Genes: 525258.3.peg.881

13. isopentenyl-diphosphateNAD(P)+ oxidoreductase
   1-hydroxy-2-methyl-2-(E)-butenyl 4-diphosphate + H+ + NADPH => H2O + Isopentenyl diphosphate + NADP+  (cytosol)
   Genes: 525258.3.peg.2477

Subsystem: Terpenoid backbone biosynthesis